AGORA2 Staphylococcus aureus subsp aureus CGS00, a genome-scale metabolic model of Staphylococcus aureus subsp aureus CGS00: subsystems with one or two reactions

Polycyclic aromatic hydrocarbon degradation
1. Salicylate hydroxylase (EC 1.14.13.1) (1H2NPTH)
   1-Hydroxy-2-naphthoate + 2 H+ + NADH + O2 → 1,2-Naphthalenediol + CO2 + H2O + NAD+  (cytosol)
   Genes: CGSSA00_RS26065
2. salicylate,NADH:oxygen oxidoreductase (1-hydroxylating, decarboxylating) (SALCACD), EC 1.14.13.1
   H+ + NADH + O2 + Salicylic acid, o-Hydroxybenzoic acid → Catechol + CO2 + H2O + NAD+  (cytosol)
   Genes: CGSSA00_RS26065

Benzoate degradation
1. 4-oxalocrotonate tautomerase (2HMCOXT), EC 5.3.2.6
   2-Hydroxymuconate ⇌ 4-Oxalocrotonate  (cytosol)
   Genes: CGSSA00_RS15005

Aminobenzoate degradation
1. 4-Nitrophenyl phosphate phosphohydrolase (4NTPPH2), EC 3.1.3.1, 3.1.3.2, 3.1.3.41
   4-nitrophenyl phosphate(2-) + H2O → H+ + phosphate + 4-Hydroxynitrobenzene, p-Nitrophenol  (cytosol)
   Genes: CGSSA00_RS29095 or CGSSA00_RS29100
2. Acylamide aminohydrolase (BZAMAH), EC 3.5.1.4
   Benzamide + H2O → benzoate + Ammonium  (cytosol)
   Genes: CGSSA00_RS28380

Methane metabolism
1. D-arabino-3-Hexulose 6-phosphate formaldehyde-lyase (AB6P3HXLL), EC 4.1.2.43
   formaldehyde + D-ribulose 5-phosphate(2-) ⇌ D-arabino-6-Phospho-hex-3-ulose  (cytosol)
   Genes: CGSSA00_RS24170
2. 6-phospho-3-hexuloisomerase (6P3HXI), EC 5.3.1.27
   D-arabino-6-Phospho-hex-3-ulose ⇌ D-Fructose 6-phosphate  (cytosol)
   Genes: CGSSA00_RS24175

Oxidative phosphorylation
1. Cytochrome Cbb3 oxidase (Ubiquinol) (CCOuq), EC 1.10.3.10
   4 H+ [cytosol] + 0.5 O2 [cytosol] + Ubiquinol-8 [cytosol] → H2O [cytosol] + 4 H+ [extracellular space] + Ubiquinone-8 [cytosol]
   Genes: 543538.3.1915_10.peg or 543538.3.1916_9.peg or 543538.3.1917_11.peg or 543538.3.1918_12.peg
2. Inorganic Diphosphatase (PPA), EC 3.6.1.1
   H2O + Diphosphate → H+ + 2 phosphate  (cytosol)
   Genes: CGSSA00_RS27140

tRNA Charging
1. glutamyl-tRNA reductase (GLUTRR), EC 1.2.1.70
   L-Glutamyl-tRNA(Glu) + H+ + NADPH → L-Glutamate 1-semialdehyde + NADP+ + tRNA (Glu)  (cytosol)
   Genes: CGSSA00_RS16575
2. Glutamyl-tRNA synthetase (GLUTRS), EC 6.1.1.17
   ATP + L-glutamate + tRNA (Glu) → AMP + L-Glutamyl-tRNA(Glu) + Diphosphate  (cytosol)
   Genes: CGSSA00_RS23955

Miscellaneous
1. Carboxylic Acid Dissociation (H2CO3D), EC 4.2.1.1
   CO2 + H2O ⇌ H+ + Bicarbonate  (cytosol)

Selenoamino acid metabolism
1. Cystathionine Gamma-Lyase (HMR_7137), EC 4.4.1.1
   H2O + selenomethionine ⇌ 2-Oxobutanoate + Methaneselenol + Ammonium  (cytosol)
   Genes: 543538.3.2467.peg

Biosynthesis of siderophore group nonribosomal peptides
1. isochorismatase (ICHORT), EC 3.3.2.1
   H2O + Isochorismate → 2,3-Dihydro-2,3-dihydroxybenzoate + Pyruvate  (cytosol)
   Genes: CGSSA00_RS19175

Nitrogen metabolism
1. nitric oxide dioxygenase (NODOx), EC 1.14.12.17
   NADH + 2 Nitric oxide + 2 O2 → H+ + NAD+ + 2 Nitrate  (cytosol)
   Genes: 543538.3.1011_88.peg
2. nitric oxide dioxygenase (NODOy), EC 1.14.12.17
   NADPH + 2 Nitric oxide + 2 O2 → H+ + NADP+ + 2 Nitrate  (cytosol)
   Genes: 543538.3.1011_88.peg

Lipoate metabolism
1. RE1944 (RE1944C), EC 2.3.1.65
   ATP + Lipoate ⇌ lipoyl-AMP(1-) + Diphosphate  (cytosol)
   Genes: CGSSA00_RS20885 or CGSSA00_RS24890

Sulfur metabolism
1. sulfite reductase (NADPH2) (SULRi), EC 1.8.1.2
   5 H+ + 3 NADPH + Sulfite → 3 H2O + Hydrogen sulfide + 3 NADP+  (cytosol)
   Genes: 543538.3.732_15.peg
2. Thioredoxin reductase (EC 1.8.1.9) (TRDRr)
   H+ + NADPH + Oxidized thioredoxin ⇌ NADP+ + Reduced thioredoxin  (cytosol)
   Genes: CGSSA00_RS21830 or CGSSA00_RS15605 or CGSSA00_RS26425

Others
1. Peptide-methionine thioredoxin-disulfide S-oxidoreductase (TRDOXOX)
   H2O + Peptide-L-methionine + Oxidized thioredoxin ⇌ Peptide-L-methionine (R)-S-oxide + Reduced thioredoxin  (cytosol)
   Genes: CGSSA00_RS15315